One subsystem of EMBL GEMs Treponema socranskii subsp paredis ATCC 35535, a genome-scale metabolic model of Treponema socranskii subsp paredis ATCC 35535: 4 reactions and 3 genes.
The model file names no subsystems; reactions are grouped by the subsystem or pathway that their identifiers have in BiGG, VMH, KEGG or MetaCyc, so a group may be only a fragment of its pathway.

1. Arabinose reductase, EC 1.1.1.2, 1.1.1.21
   L-Arabinose + H+ + NADPH ⇌ NADP+ + L Arabinitol  (cytosol)
   Genes: WP_016521511.1

2. Glucarate dehydratase, EC 4.2.1.40
   D-Glucarate → H2O + 5 Dehydro 4 deoxy D glucarate  (cytosol)
   Genes: WP_016521537.1

3. 5 dehydro 4 deoxyglucarate aldolase, EC 4.1.2.20
   5 Dehydro 4 deoxy D glucarate → Pyruvate + 2 Hydroxy 3 oxopropanoate  (cytosol)

4. 2 hydroxy 3 oxopropionate reductase  NAD, EC 1.1.1, 1.1.1.60
   (R)-Glycerate + NAD+ ⇌ H+ + NADH + 2 Hydroxy 3 oxopropanoate  (cytosol)
   Genes: WP_016519794.1

Genes: WP_016521511.1, WP_016521537.1, WP_016519794.1

Subsystem: Carbohydrates and related molecules